A KEGG organism pathway
Organism: Anopheles coluzzii (Eukaryotes > Animals > Insects > Diptera)
The steps and any description are KEGG's general ones. This genome's genes are matched to them by orthology.
Only part of this genome's gene assignments is listed here.

[Reactions]
  epsilon-Caprolactone => 6-Hydroxyhexanoic acid. epsilon-Caprolactone + H2O <=> 6-Hydroxyhexanoic acid (R03751, EC 3.1.1.17). Catalysed by gluconolactonase: 120951552, 120958459, 120958460.
  6-Hydroxyhexanoic acid => Adipate semialdehyde. 6-Hydroxyhexanoic acid + NADP+ <=> Adipate semialdehyde + NADPH + H+ (R05231, EC 1.1.1.2). Catalysed by alcohol dehydrogenase (NADP+): 120948838.
  1-Hydroxymethylnaphthalene => 1-Naphthaldehyde. 1-Hydroxymethylnaphthalene + NAD+ <=> 1-Naphthaldehyde + NADH + H+ (R06917, EC 1.1.1.1). Catalysed by S-(hydroxymethyl)glutathione dehydrogenase / alcohol dehydrogenase: Fdh (120957900).
  (2-Naphthyl)methanol => 2-Naphthaldehyde. (2-Naphthyl)methanol + NAD+ <=> 2-Naphthaldehyde + NADH + H+ (R06927, EC 1.1.1.1). Catalysed by S-(hydroxymethyl)glutathione dehydrogenase / alcohol dehydrogenase: Fdh.

Name of this pathway: Degradation of aromatic compounds - Anopheles coluzzii
KEGG pathway acoz01220
Class: Pathway map
